AGORA2 Streptococcus pneumoniae Hungary19A 6: Transport, extracellular
Organism: Streptococcus pneumoniae Hungary19A 6
137 reactions and 125 genes.

1. 4-aminobenzoic acid transport via proton symport
   4-Aminobenzoate [extracellular space] + H+ [extracellular space] → 4-Aminobenzoate [cytosol] + H+ [cytosol]

2. Acetaldehyde Reversible Transport
   Acetaldehyde [extracellular space] ⇌ Acetaldehyde [cytosol]
   MetaNetX MNXR95212

3. N-acetylglucosamine transport via proton symport irreversible
   N-acetyl-D-glucosamine [extracellular space] + H+ [extracellular space] → N-acetyl-D-glucosamine [cytosol] + H+ [cytosol]

4. N-Acetyl-D-glucosamine transport via PEP:Pyr PTS, EC 2.7.1.69
   N-acetyl-D-glucosamine [extracellular space] + Phosphoenolpyruvate [cytosol] → N-acetyl-D-glucosamine 6-phosphate(2-) [cytosol] + Pyruvate [cytosol]
   Genes: unknown genes and SPH_RS06280 and unknown gene
   MetaNetX MNXR81468

5. N-acetylneuraminic acid uptake via ABC transporter
   N-acetylneuraminate [extracellular space] + ATP [cytosol] + H2O [cytosol] → N-acetylneuraminate [cytosol] + ADP [cytosol] + H+ [cytosol] + phosphate [cytosol]

6. acetate transporter
   Acetate [extracellular space] ⇌ Acetate [cytosol]

7. adenine transport in via proton symport
   Adenine [extracellular space] + H+ [extracellular space] → Adenine [cytosol] + H+ [cytosol]

8. L-alanyl-L-aspartate transport via ABC system
   L-alanyl-L-aspartate [extracellular space] + ATP [cytosol] + H2O [cytosol] → ADP [cytosol] + L-alanyl-L-aspartate [cytosol] + H+ [cytosol] + phosphate [cytosol]
   Genes: SPH_RS09795 or SPH_RS09805 or SPH_RS09800 or (SPH_RS12200 or SPH_RS04620 or SPH_RS02305 or SPH_RS09815 or SPH_RS07955)
   MetaNetX MNXR66728

9. L-alanyl-L-glutamine transport via ABC system
   L-alanyl-L-glutamine [extracellular space] + ATP [cytosol] + H2O [cytosol] → ADP [cytosol] + L-alanyl-L-glutamine [cytosol] + H+ [cytosol] + phosphate [cytosol]
   Genes: SPH_RS09795 or SPH_RS09805 or SPH_RS09800 or (SPH_RS07955 or SPH_RS09815 or SPH_RS02305 or SPH_RS04620 or SPH_RS12200)
   MetaNetX MNXR66733

10. L-alanyl-L-glutamate transport via ABC system
   L-alanyl-L-glutamate [extracellular space] + ATP [cytosol] + H2O [cytosol] → ADP [cytosol] + L-alanyl-L-glutamate [cytosol] + H+ [cytosol] + phosphate [cytosol]
   Genes: SPH_RS09795 or SPH_RS09805 or SPH_RS09800 or (SPH_RS12200 or SPH_RS07955 or SPH_RS09815 or SPH_RS02305 or SPH_RS04620)
   MetaNetX MNXR27782

11. L-alanylglycine transport via ABC system
   L-alanylglycine [extracellular space] + ATP [cytosol] + H2O [cytosol] → ADP [cytosol] + L-alanylglycine [cytosol] + H+ [cytosol] + phosphate [cytosol]
   Genes: SPH_RS09795 or SPH_RS09805 or SPH_RS09800 or (SPH_RS12200 or SPH_RS09815 or SPH_RS07955 or SPH_RS04620 or SPH_RS02305)
   MetaNetX MNXR66734

12. L-alanyl-L-histidine transport via ABC system
   L-alanyl-L-histidine [extracellular space] + ATP [cytosol] + H2O [cytosol] → ADP [cytosol] + L-alanyl-L-histidine [cytosol] + H+ [cytosol] + phosphate [cytosol]
   Genes: SPH_RS09795 or SPH_RS09805 or SPH_RS09800 or (SPH_RS07955 or SPH_RS09815 or SPH_RS02305 or SPH_RS04620 or SPH_RS12200)
   MetaNetX MNXR66735

13. L-alanyl-L-leucine transport via ABC system
   L-alanyl-L-leucine [extracellular space] + ATP [cytosol] + H2O [cytosol] → ADP [cytosol] + L-alanyl-L-leucine [cytosol] + H+ [cytosol] + phosphate [cytosol]
   Genes: SPH_RS09795 or SPH_RS09805 or SPH_RS09800 or (SPH_RS12200 or SPH_RS02305 or SPH_RS04620 or SPH_RS07955 or SPH_RS09815)
   MetaNetX MNXR66736

14. L-alanyl-L-threonine transport via ABC system
   L-alanyl-L-threonine [extracellular space] + ATP [cytosol] + H2O [cytosol] → ADP [cytosol] + L-alanyl-L-threonine [cytosol] + H+ [cytosol] + phosphate [cytosol]
   Genes: SPH_RS09795 or SPH_RS09805 or SPH_RS09800 or (SPH_RS12200 or SPH_RS04620 or SPH_RS02305 or SPH_RS09815 or SPH_RS07955)
   MetaNetX MNXR79909

15. L-Alanine Reversible Transport via Proton Symport
   L-alanine [extracellular space] + H+ [extracellular space] ⇌ L-alanine [cytosol] + H+ [cytosol]
   MetaNetX MNXR95704

16. arbutin transport via PEP:Pyr PTS
   Arbutin [extracellular space] + Phosphoenolpyruvate [cytosol] → Arbutin 6-phosphate [cytosol] + Pyruvate [cytosol]
   Genes: SPH_RS03285 and SPH_RS03285 and SPH_RS03285 and SPH_RS06280 and unknown gene
   MetaNetX MNXR27756

17. L-arabinose transport via ABC system, EC 3.6.3.17
   L-arabinose [extracellular space] + ATP [cytosol] + H2O [cytosol] → ADP [cytosol] + L-arabinose [cytosol] + H+ [cytosol] + phosphate [cytosol]
   Genes: ((SPH_RS09325 or SPH_RS09840) and (SPH_RS09830 or SPH_RS09315 or SPH_RS03995) and (SPH_RS00915 or SPH_RS03990 or SPH_RS09320 or SPH_RS09835)) or SPH_RS08225
   MetaNetX MNXR774

18. L-arginine transport via ABC system, EC 3.6.3.21
   L-arginine [extracellular space] + ATP [cytosol] + H2O [cytosol] → ADP [cytosol] + L-arginine [cytosol] + H+ [cytosol] + phosphate [cytosol]
   Genes: 487214.5.564_30.peg or 487214.5.933_30.peg
   MetaNetX MNXR785

19. Y+Lat2 Utilized Transport
   L-arginine [extracellular space] + Ornithine [cytosol] ⇌ L-arginine [cytosol] + Ornithine [extracellular space]
   Genes: 487214.5.2318.peg
   MetaNetX MNXR30738

20. L arginine transport in via proton symport
   L-arginine [extracellular space] + H+ [extracellular space] → L-arginine [cytosol] + H+ [cytosol]
   MetaNetX MNXR786

21. L-asparagine reversible transport via proton symport
   L-asparagine [extracellular space] + H+ [extracellular space] ⇌ L-asparagine [cytosol] + H+ [cytosol]
   MetaNetX MNXR849

22. L-aspartate reversible transport via proton symport
   L-aspartate [extracellular space] + H+ [extracellular space] ⇌ L-aspartate [cytosol] + H+ [cytosol]
   MetaNetX MNXR873

23. Biotin transport via ABC system
   ATP [cytosol] + Biotin [extracellular space] + H2O [cytosol] → ADP [cytosol] + Biotin [cytosol] + H+ [cytosol] + phosphate [cytosol]
   Genes: 487214.5.892_16.peg
   MetaNetX MNXR27598

24. Calcium transport via proton antiport, irreversible
   calcium(2+) [extracellular space] + H+ [cytosol] → calcium(2+) [cytosol] + H+ [extracellular space]
   MetaNetX MNXR1036

25. cadmium transport out via ABC system, EC 3.6.3.3, 3.6.3.46
   ATP [cytosol] + Cadmium [cytosol] + H2O [cytosol] → ADP [cytosol] + Cadmium [extracellular space] + H+ [cytosol] + phosphate [cytosol]
   Genes: SPH_RS11215 or SPH_RS03945
   MetaNetX MNXR19981

26. cadmium transport out via antiport, reversible
   Cadmium [cytosol] + H+ [extracellular space] + potassium [extracellular space] ⇌ Cadmium [extracellular space] + H+ [cytosol] + potassium [cytosol]
   Genes: SPH_RS09635
   MetaNetX MNXR79902

27. potassium transport via uniport reversible (facilitated diffusion)
   potassium [extracellular space] ⇌ potassium [cytosol]
   MetaNetX MNXR3189

28. potassium proton antiporter irreversible
   H+ [extracellular space] + potassium [cytosol] → H+ [cytosol] + potassium [extracellular space]
   Genes: (SPH_RS02860 or SPH_RS00860) or (SPH_RS00865 or SPH_RS02865)

29. Zinc transport out via antiport
   H+ [extracellular space] + potassium [extracellular space] + Zinc [cytosol] ⇌ H+ [cytosol] + potassium [cytosol] + Zinc [extracellular space]
   Genes: SPH_RS09635
   MetaNetX MNXR27629

30. zinc transport via ABC system, EC 3.6.3.5
   ATP [cytosol] + H2O [cytosol] + Zinc [extracellular space] → ADP [cytosol] + H+ [cytosol] + phosphate [cytosol] + Zinc [cytosol]
   Genes: unknown gene and SPH_RS11575 and SPH_RS11580
   MetaNetX MNXR5385

31. cellobiose transport via PEPPyr PTS
   cellobiose [extracellular space] + Phosphoenolpyruvate [cytosol] → 6-Phospho-beta-D-glucosyl-(1,4)-D-glucose [cytosol] + Pyruvate [cytosol]
   Genes: ((SPH_RS02835 or SPH_RS10665 or SPH_RS09410 or SPH_RS01780 or SPH_RS09390) and (SPH_RS09395 or SPH_RS10675 or SPH_RS01770)) or (SPH_RS10670 or SPH_RS01775 or SPH_RS09400)
   MetaNetX MNXR66727

32. L-cysteinylglycine transport via ABC system
   ATP [cytosol] + L-cysteinylglycine [extracellular space] + H2O [cytosol] → ADP [cytosol] + L-cysteinylglycine [cytosol] + H+ [cytosol] + phosphate [cytosol]
   Genes: SPH_RS09795 or SPH_RS09805 or SPH_RS09800 or (SPH_RS12200 or SPH_RS09815 or SPH_RS07955 or SPH_RS04620 or SPH_RS02305)
   MetaNetX MNXR1130

33. CO2 Transporter via Diffusion
   CO2 [extracellular space] ⇌ CO2 [cytosol]
   MetaNetX MNXR96810

34. cobalt transport in/out via permease (no H+)
   Co2+ [cytosol] ⇌ Co2+ [extracellular space]
   Genes: SPH_RS01385 or SPH_RS09070
   MetaNetX MNXR82021

35. L-cysteine transport via ABC system, EC 3.6.3.21
   ATP [cytosol] + L-cysteine [extracellular space] + H2O [cytosol] → ADP [cytosol] + L-cysteine [cytosol] + H+ [cytosol] + phosphate [cytosol]
   Genes: 487214.5.1581_20.peg or 487214.5.252_19.peg or 487214.5.718_19.peg
   MetaNetX MNXR1366

36. M-diaminopimelic acid ABC transport
   meso-2,6-Diaminoheptanedioate [extracellular space] + ATP [cytosol] + H2O [cytosol] → meso-2,6-Diaminoheptanedioate [cytosol] + ADP [cytosol] + H+ [cytosol] + phosphate [cytosol]
   MetaNetX MNXR1433

37. Gemcitabine (2,2-difluorodeoxycytidine) Purine nucleoside ABC transporter
   ATP [cytosol] + Gemcitabine [extracellular space] + H2O [cytosol] → ADP [cytosol] + Gemcitabine [cytosol] + H+ [cytosol] + phosphate [cytosol]
   Genes: 487214.5.956_22.peg or 487214.5.957_23.peg or 487214.5.958_24.peg or 487214.5.959_25.peg

38. 2,2-Difluorodeoxyuridine export
   2,2-Difluorodeoxyuridine [cytosol] → 2,2-Difluorodeoxyuridine [extracellular space]
   Genes: 487214.5.956_22.peg or 487214.5.957_23.peg or 487214.5.958_24.peg or 487214.5.959_25.peg

39. ethanol reversible transport via proton symport
   Ethanol [extracellular space] + H+ [extracellular space] ⇌ Ethanol [cytosol] + H+ [cytosol]

40. iron (II) transport via ABC system
   ATP [cytosol] + Fe2+ [extracellular space] + H2O [cytosol] → ADP [cytosol] + Fe2+ [cytosol] + H+ [cytosol] + phosphate [cytosol]
   MetaNetX MNXR2211

41. iron (III) transport via ABC system, EC 3.6.3.30
   ATP [cytosol] + Fe3+ [extracellular space] + H2O [cytosol] → ADP [cytosol] + Fe3+ [cytosol] + H+ [cytosol] + phosphate [cytosol]
   MetaNetX MNXR2227

42. Folate Transport by ABCa11
   ATP [cytosol] + Folate [cytosol] + H2O [cytosol] → ADP [cytosol] + Folate [extracellular space] + H+ [cytosol] + phosphate [cytosol]
   Genes: 487214.5.2389_27.peg or 487214.5.2390_27.peg

43. formate transport via diffusion
   Formate [extracellular space] ⇌ Formate [cytosol]

44. D-fructose transport via PEP:Pyr PTS
   D-Fructose [extracellular space] + Phosphoenolpyruvate [cytosol] → D-Fructose 1-phosphate [cytosol] + Pyruvate [cytosol]
   Genes: (SPH_RS08415 or SPH_RS04745) and (SPH_RS08415 or SPH_RS04745) and (SPH_RS04745 or SPH_RS08415) and SPH_RS06280 and unknown gene
   MetaNetX MNXR82881

45. Transport of D-Fructose via Uniport
   D-Fructose [extracellular space] ⇌ D-Fructose [cytosol]
   MetaNetX MNXR99663

46. Galactitol transport via PEP:Pyr PTS
   galactitol [extracellular space] + Phosphoenolpyruvate [cytosol] → Galactitol 1-phosphate [cytosol] + Pyruvate [cytosol]
   Genes: unknown genes and SPH_RS06280
   MetaNetX MNXR2532

47. D-galactose transport via ABC system, EC 3.6.3.17
   ATP [cytosol] + D-Galactose [extracellular space] + H2O [cytosol] → ADP [cytosol] + D-Galactose [cytosol] + H+ [cytosol] + phosphate [cytosol]
   MetaNetX MNXR50923

48. D-glucosamine transport via PEP:Pyr PTS
   D-Glucosamine [extracellular space] + Phosphoenolpyruvate [cytosol] → D-Glucosamine 6-phosphate [cytosol] + Pyruvate [cytosol]
   Genes: unknown gene and SPH_RS06280
   MetaNetX MNXR2545

49. Glycoaldehydye reversible transport
   glycolaldehyde [extracellular space] ⇌ glycolaldehyde [cytosol]
   MetaNetX MNXR2566

50. glucuronate transport in via proton symport
   D-glucuronate [extracellular space] + H+ [extracellular space] ⇌ D-glucuronate [cytosol] + H+ [cytosol]
   MetaNetX MNXR2684

51. D-glucose transport via ABC system, EC 3.6.3.17
   ATP [cytosol] + D-glucose [extracellular space] + H2O [cytosol] → ADP [cytosol] + D-glucose [cytosol] + H+ [cytosol] + phosphate [cytosol]
   Genes: ((SPH_RS09840 or SPH_RS09325) and (SPH_RS03995 or SPH_RS09830 or SPH_RS09315) and (SPH_RS03990 or SPH_RS09320 or SPH_RS00915 or SPH_RS09835)) or SPH_RS08225
   MetaNetX MNXR93922

52. D-glucose transport via PEP:Pyr PTS
   D-glucose [extracellular space] + Phosphoenolpyruvate [cytosol] → D-Glucose 6-phosphate [cytosol] + Pyruvate [cytosol]
   Genes: unknown genes and SPH_RS06280 and unknown gene) or (SPH_RS04145 and SPH_RS04145)
   MetaNetX MNXR93928

53. L-glutamate transport via proton symport, reversible
   L-glutamate [extracellular space] + H+ [extracellular space] ⇌ L-glutamate [cytosol] + H+ [cytosol]
   MetaNetX MNXR31615

54. Glycyl-L-asparagine transport via ABC system
   ATP [cytosol] + Glycyl-L-asparagine [extracellular space] + H2O [cytosol] → ADP [cytosol] + Glycyl-L-asparagine [cytosol] + H+ [cytosol] + phosphate [cytosol]
   Genes: SPH_RS09795 or SPH_RS09805 or SPH_RS09800 or (SPH_RS07955 or SPH_RS09815 or SPH_RS02305 or SPH_RS04620 or SPH_RS12200)
   MetaNetX MNXR66738

55. Glycyl-L-aspartate transport via ABC system
   ATP [cytosol] + Glycyl-L-aspartate [extracellular space] + H2O [cytosol] → ADP [cytosol] + Glycyl-L-aspartate [cytosol] + H+ [cytosol] + phosphate [cytosol]
   Genes: SPH_RS09795 or SPH_RS09805 or SPH_RS09800 or (SPH_RS12200 or SPH_RS02305 or SPH_RS04620 or SPH_RS07955 or SPH_RS09815)
   MetaNetX MNXR66732

56. Glycine betaine transport via ABC system
   ATP [cytosol] + glycine betaine [extracellular space] + H2O [cytosol] → ADP [cytosol] + glycine betaine [cytosol] + H+ [cytosol] + phosphate [cytosol]
   Genes: SPH_RS09655 or SPH_RS09650
   MetaNetX MNXR2744

57. Gly-Cys ABC transporter
   ATP [cytosol] + Gly-Cys [extracellular space] + H2O [cytosol] → ADP [cytosol] + Gly-Cys [cytosol] + H+ [cytosol] + phosphate [cytosol]
   Genes: SPH_RS09795 or SPH_RS09805 or SPH_RS09800 or (SPH_RS07955 or SPH_RS09815 or SPH_RS02305 or SPH_RS04620 or SPH_RS12200)
   MetaNetX MNXR29608

58. Glycerol Transport via Channel
   Glycerol [cytosol] ⇌ Glycerol [extracellular space]
   Genes: SPH_RS11640
   MetaNetX MNXR100343

59. Glycyl-L-glutamine transport via ABC system
   ATP [cytosol] + Glycyl-L-glutamine [extracellular space] + H2O [cytosol] → ADP [cytosol] + Glycyl-L-glutamine [cytosol] + H+ [cytosol] + phosphate [cytosol]
   Genes: SPH_RS09795 or SPH_RS09805 or SPH_RS09800 or (SPH_RS12200 or SPH_RS04620 or SPH_RS02305 or SPH_RS09815 or SPH_RS07955)
   MetaNetX MNXR66739

60. Glycyl-L-glutamate transport via ABC system
   ATP [cytosol] + Glycyl-L-glutamate [extracellular space] + H2O [cytosol] → ADP [cytosol] + Glycyl-L-glutamate [cytosol] + H+ [cytosol] + phosphate [cytosol]
   Genes: SPH_RS09795 or SPH_RS09805 or SPH_RS09800 or (SPH_RS12200 or SPH_RS09815 or SPH_RS07955 or SPH_RS04620 or SPH_RS02305)
   MetaNetX MNXR66729

61. Transport of Glycylleucine by the Apical Pept1 Amino Acid Transporters
   Glycylleucine [extracellular space] + H+ [extracellular space] → Glycylleucine [cytosol] + H+ [cytosol]
   Genes: SPH_RS09795 or SPH_RS09805 or SPH_RS09800 or (SPH_RS12200 or SPH_RS07955 or SPH_RS09815 or SPH_RS02305 or SPH_RS04620)
   MetaNetX MNXR100350

62. Glycyl-L-methionine transport via ABC system
   ATP [cytosol] + Glycyl-L-methionine [extracellular space] + H2O [cytosol] → ADP [cytosol] + Glycyl-L-methionine [cytosol] + H+ [cytosol] + phosphate [cytosol]
   Genes: SPH_RS09795 or SPH_RS09805 or SPH_RS09800 or (SPH_RS07955 or SPH_RS09815 or SPH_RS02305 or SPH_RS04620 or SPH_RS12200)
   MetaNetX MNXR66730

63. Glycyl-L-phenylalanine transport via ABC system
   ATP [cytosol] + Glycylphenylalanine [extracellular space] + H2O [cytosol] → ADP [cytosol] + Glycylphenylalanine [cytosol] + H+ [cytosol] + phosphate [cytosol]
   Genes: SPH_RS09795 or SPH_RS09805 or SPH_RS09800 or (SPH_RS07955 or SPH_RS09815 or SPH_RS02305 or SPH_RS04620 or SPH_RS12200)
   MetaNetX MNXR29610

64. Glycyl-L-proline transport via ABC system
   ATP [cytosol] + Glycylproline [extracellular space] + H2O [cytosol] → ADP [cytosol] + Glycylproline [cytosol] + H+ [cytosol] + phosphate [cytosol]
   Genes: SPH_RS09795 or SPH_RS09805 or SPH_RS09800 or (SPH_RS04620 or SPH_RS02305 or SPH_RS09815 or SPH_RS07955 or SPH_RS12200)
   MetaNetX MNXR27780

65. Glycyl-L-tyrosine transport via ABC system
   ATP [cytosol] + Glycyl-L-tyrosine [extracellular space] + H2O [cytosol] → ADP [cytosol] + Glycyl-L-tyrosine [cytosol] + H+ [cytosol] + phosphate [cytosol]
   Genes: SPH_RS09795 or SPH_RS09805 or SPH_RS09800 or (SPH_RS09815 or SPH_RS07955 or SPH_RS04620 or SPH_RS02305 or SPH_RS12200)
   MetaNetX MNXR29611

66. H2O Transport via Diffusion
   H2O [extracellular space] ⇌ H2O [cytosol]
   MetaNetX MNXR98641

67. h2s transport (diffusion)
   Hydrogen sulfide [extracellular space] ⇌ Hydrogen sulfide [cytosol]
   MetaNetX MNXR31666

68. Heme transport via ABC system, EC 3.6.3.41
   ATP [cytosol] + H2O [cytosol] + Protoheme [extracellular space] → ADP [cytosol] + H+ [cytosol] + Protoheme [cytosol] + phosphate [cytosol]
   MetaNetX MNXR76153

69. Mercury (Hg+2) ABC transporter
   ATP [cytosol] + H2O [cytosol] + Hg2+ [cytosol] → ADP [cytosol] + H+ [cytosol] + Hg2+ [extracellular space] + phosphate [cytosol]
   Genes: SPH_RS11215 or SPH_RS03945
   MetaNetX MNXR2956

70. L-histidine reversible transport via proton symport
   H+ [extracellular space] + L-histidine [extracellular space] ⇌ H+ [cytosol] + L-histidine [cytosol]
   MetaNetX MNXR2972

71. Hydroxymethylpyrimidine transport via ABC
   4-Amino-5-hydroxymethyl-2-methylpyrimidine [extracellular space] + ATP [cytosol] + H2O [cytosol] → 4-Amino-5-hydroxymethyl-2-methylpyrimidine [cytosol] + ADP [cytosol] + H+ [cytosol] + phosphate [cytosol]
   Genes: 487214.5.815_26.peg or 487214.5.816_29.peg

72. L-isoleucine transport via ABC system
   ATP [cytosol] + H2O [cytosol] + L-isoleucine [extracellular space] → ADP [cytosol] + H+ [cytosol] + L-isoleucine [cytosol] + phosphate [cytosol]
   Genes: 487214.5.858_22.peg or 487214.5.860_23.peg or 487214.5.861_26.peg or 487214.5.862_25.peg or 487214.5.863_24.peg
   MetaNetX MNXR3094

73. Transport of L-Isoleucine  via Diffusion
   L-isoleucine [extracellular space] ⇌ L-isoleucine [cytosol]
   Genes: 487214.5.250_29.peg
   MetaNetX MNXR100824

74. L isoleucine transport in via proton symport
   H+ [extracellular space] + L-isoleucine [extracellular space] → H+ [cytosol] + L-isoleucine [cytosol]
   Genes: SPH_RS03495

75. Transport of L-Isoleucine  via Sodium Symport
   L-isoleucine [extracellular space] + Sodium [extracellular space] → L-isoleucine [cytosol] + Sodium [cytosol]
   Genes: 487214.5.727_27.peg
   MetaNetX MNXR100823

76. Inulin import through ABC transport system
   ATP [cytosol] + H2O [cytosol] + Chicory inulin [extracellular space] → ADP [cytosol] + H+ [cytosol] + Chicory inulin [cytosol] + phosphate [cytosol]

77. Lactose transport via PEP:Pyr PTS, EC 2.8.3.1
   Lactose [extracellular space] + Phosphoenolpyruvate [cytosol] → Lactose 6-phosphate [cytosol] + Pyruvate [cytosol]
   Genes: (SPH_RS02855 or SPH_RS06320) or (SPH_RS02845 or SPH_RS06325) or (SPH_RS06320 or SPH_RS02855)
   MetaNetX MNXR3198

78. L-leucine transport via ABC system
   ATP [cytosol] + H2O [cytosol] + L-leucine [extracellular space] → ADP [cytosol] + H+ [cytosol] + L-leucine [cytosol] + phosphate [cytosol]
   Genes: 487214.5.858_22.peg or 487214.5.860_23.peg or 487214.5.861_26.peg or 487214.5.862_25.peg or 487214.5.863_24.peg
   MetaNetX MNXR3222

79. L-leucine reversible transport via proton symport
   H+ [extracellular space] + L-leucine [extracellular space] ⇌ H+ [cytosol] + L-leucine [cytosol]
   Genes: SPH_RS03495
   MetaNetX MNXR3223

80. Transport of L-Leucine via Sodium Symport
   L-leucine [extracellular space] + Sodium [extracellular space] → L-leucine [cytosol] + Sodium [cytosol]
   Genes: 487214.5.727_27.peg
   MetaNetX MNXR101056

81. L-Lactate Reversible Transport via Proton Symport
   H+ [extracellular space] + L-lactate [extracellular space] ⇌ H+ [cytosol] + L-lactate [cytosol]
   MetaNetX MNXR101277

82. maltohexaose transport via ABC system
   ATP [cytosol] + H2O [cytosol] + Maltohexaose [extracellular space] → ADP [cytosol] + H+ [cytosol] + Maltohexaose [cytosol] + phosphate [cytosol]
   Genes: SPH_RS11265 or SPH_RS11270 or SPH_RS11260
   MetaNetX MNXR55687

83. Maltotriose transport via ABC system, EC 3.6.3
   ATP [cytosol] + H2O [cytosol] + maltotriose [extracellular space] → ADP [cytosol] + H+ [cytosol] + maltotriose [cytosol] + phosphate [cytosol]
   Genes: unknown gene and SPH_RS11265 and SPH_RS11260 and SPH_RS11270
   MetaNetX MNXR55689

84. maltose transport via ABC system, EC 3.6.3.19
   ATP [cytosol] + H2O [cytosol] + Maltose [extracellular space] → ADP [cytosol] + H+ [cytosol] + Maltose [cytosol] + phosphate [cytosol]
   Genes: ((SPH_RS09315 or SPH_RS09830 or SPH_RS03995) and (SPH_RS09835 or SPH_RS03990 or SPH_RS09320 or SPH_RS00915) and (SPH_RS09840 or SPH_RS09325)) or SPH_RS08225 or (SPH_RS11260 and SPH_RS11265 and SPH_RS11270)
   MetaNetX MNXR3403

85. maltose transport via PEP:Pyr PTS
   Maltose [extracellular space] + Phosphoenolpyruvate [cytosol] → Maltose 6-phosphate [cytosol] + Pyruvate [cytosol]
   Genes: SPH_RS04145 and SPH_RS06280 and unknown gene and SPH_RS04145
   MetaNetX MNXR3404

86. mannotriose transport via ABC transporter
   ATP [cytosol] + H2O [cytosol] + mannotriose (beta-1,4) [extracellular space] → ADP [cytosol] + H+ [cytosol] + mannotriose (beta-1,4) [cytosol] + phosphate [cytosol]

87. D-mannose transport via PEP:Pyr PTS
   D-Mannose [extracellular space] + Phosphoenolpyruvate [cytosol] → D-Mannose 6-phosphate [cytosol] + Pyruvate [cytosol]
   Genes: (SPH_RS11530 or SPH_RS01940) or ((SPH_RS11535 or SPH_RS01945) and SPH_RS01950 and unknown gene and SPH_RS06280 and SPH_RS01950)
   MetaNetX MNXR3429

88. L-methionyl-L-alanine transport via ABC system
   ATP [cytosol] + H2O [cytosol] + L-methionyl-L-alanine [extracellular space] → ADP [cytosol] + H+ [cytosol] + L-methionyl-L-alanine [cytosol] + phosphate [cytosol]
   Genes: SPH_RS09795 or SPH_RS09805 or SPH_RS09800 or (SPH_RS12200 or SPH_RS09815 or SPH_RS07955 or SPH_RS04620 or SPH_RS02305)
   MetaNetX MNXR79907

89. D-methionine transport via ABC system
   ATP [cytosol] + H2O [cytosol] + D-Methionine [extracellular space] → ADP [cytosol] + H+ [cytosol] + D-Methionine [cytosol] + phosphate [cytosol]
   Genes: SPH_RS01280 and unknown gene and SPH_RS01265
   MetaNetX MNXR3489

90. L-methionine S-oxide transport via ABC system
   ATP [cytosol] + H2O [cytosol] + L-Methionine Sulfoxide [extracellular space] → ADP [cytosol] + H+ [cytosol] + L-Methionine Sulfoxide [cytosol] + phosphate [cytosol]
   Genes: SPH_RS01265 and SPH_RS01280 and unknown gene
   MetaNetX MNXR3496

91. L-methionine R-oxide transport via ABC system
   ATP [cytosol] + H2O [cytosol] + L-methionine-R-sulfoxide [extracellular space] → ADP [cytosol] + H+ [cytosol] + L-methionine-R-sulfoxide [cytosol] + phosphate [cytosol]
   Genes: SPH_RS01265 and SPH_RS01280 and unknown gene
   MetaNetX MNXR27805

92. L-methionine transport via ABC system
   ATP [cytosol] + H2O [cytosol] + L-methionine [extracellular space] → ADP [cytosol] + H+ [cytosol] + L-methionine [cytosol] + phosphate [cytosol]
   Genes: 487214.5.1454_23.peg or 487214.5.1455_23.peg or 487214.5.253_25.peg or 487214.5.255_23.peg or 487214.5.256_24.peg or 487214.5.596_26.peg or 487214.5.598_27.peg or 487214.5.599_28.peg or 487214.5.789_23.peg
   MetaNetX MNXR3503

93. Menaquinone secretion (menaquinone 7)
   Menaquinone 7 [extracellular space] → Menaquinone 7 [cytosol]
   MetaNetX MNXR80882

94. mannitol transport via PEP:Pyr PTS
   D-Mannitol [extracellular space] + Phosphoenolpyruvate [cytosol] → D-Mannitol 1-phosphate [cytosol] + Pyruvate [cytosol]
   Genes: unknown gene and SPH_RS02455 and SPH_RS06280 and SPH_RS02465 and SPH_RS02455
   MetaNetX MNXR38088

95. manganese transport via ABC system, EC 3.6.3.35
   ATP [cytosol] + H2O [cytosol] + Mn2+ [extracellular space] → ADP [cytosol] + H+ [cytosol] + Mn2+ [cytosol] + phosphate [cytosol]
   Genes: SPH_RS08560 and unknown gene and SPH_RS08550 and SPH_RS08555
   MetaNetX MNXR19986

96. Nicotinic acid transport in via ABC transporter
   ATP [cytosol] + H2O [cytosol] + Nicotinate [extracellular space] → ADP [cytosol] + H+ [cytosol] + Nicotinate [cytosol] + phosphate [cytosol]
   Genes: 487214.5.1354.peg

97. Nicotinamide transport by proton symport reversible
   H+ [cytosol] + Nicotinamide [cytosol] ⇌ H+ [extracellular space] + Nicotinamide [extracellular space]
   MetaNetX MNXR29121

98. Transport of Ammonium ion, EC 3.2.1.18
   Ammonium [extracellular space] ⇌ Ammonium [cytosol]
   MetaNetX MNXR82602

99. NMN permease
   NMN [extracellular space] → NMN [cytosol]
   Genes: 487214.5.1994_8.peg
   MetaNetX MNXR3830

100. O2 transport in via diffusion
   O2 [extracellular space] → O2 [cytosol]

101. Lead (Pb+2) ABC transporter
   ATP [cytosol] + H2O [cytosol] + Lead [cytosol] → ADP [cytosol] + H+ [cytosol] + Lead [extracellular space] + phosphate [cytosol]
   Genes: SPH_RS03945 or SPH_RS11215
   MetaNetX MNXR94339

102. phosphate transport via ABC system, EC 3.6.3.27
   ATP [cytosol] + H2O [cytosol] + phosphate [extracellular space] → ADP [cytosol] + H+ [cytosol] + 2 phosphate [cytosol]
   Genes: (SPH_RS07405 or SPH_RS11125) and (SPH_RS11130 or SPH_RS07400) and (SPH_RS11140 or SPH_RS07390 or SPH_RS07385) and (SPH_RS07395 or SPH_RS11135)
   MetaNetX MNXR4293

103. PIt7ir
   3 Sodium [extracellular space] + phosphate [extracellular space] → 3 Sodium [cytosol] + phosphate [cytosol]
   Genes: SPH_RS02935

104. Pantothenate transport via ECF transporter
   ATP [cytosol] + H2O [cytosol] + (R)-Pantothenate [extracellular space] → ADP [cytosol] + H+ [cytosol] + phosphate [cytosol] + (R)-Pantothenate [cytosol]

105. L-proline transport via ABC system
   ATP [cytosol] + H2O [cytosol] + L-proline [extracellular space] → ADP [cytosol] + H+ [cytosol] + phosphate [cytosol] + L-proline [cytosol]
   Genes: SPH_RS09655 or SPH_RS09650
   MetaNetX MNXR4453

106. Pyridoxine transport via ECF transporter
   ATP [cytosol] + H2O [cytosol] + Pyridoxine [extracellular space] → ADP [cytosol] + H+ [cytosol] + phosphate [cytosol] + Pyridoxine [cytosol]
   Genes: 487214.5.1713_18.peg

107. Ubiquinone-8 uptake via ABC transporter
   ATP [cytosol] + H2O [cytosol] + Ubiquinone-8 [extracellular space] → ADP [cytosol] + H+ [cytosol] + phosphate [cytosol] + Ubiquinone-8 [cytosol]

108. raffinose transport via ABC system (import)
   ATP [cytosol] + H2O [cytosol] + Raffinose [extracellular space] → ADP [cytosol] + H+ [cytosol] + phosphate [cytosol] + Raffinose [cytosol]

109. riboflavin transport in via proton symport reversible
   H+ [extracellular space] + Riboflavin [extracellular space] ⇌ H+ [cytosol] + Riboflavin [cytosol]
   Genes: SPH_RS02900
   MetaNetX MNXR4624

110. Riboflavin Transport (ATP Dependent)
   ATP [cytosol] + H2O [cytosol] + Riboflavin [extracellular space] → ADP [cytosol] + H+ [cytosol] + phosphate [cytosol] + Riboflavin [cytosol]
   Genes: 487214.5.601.peg
   MetaNetX MNXR104031

111. salicin transport via PEP:Pyr PTS
   Phosphoenolpyruvate [cytosol] + Salicin [extracellular space] → Pyruvate [cytosol] + Salicin 6-phosphate [cytosol]
   Genes: SPH_RS03285 and unknown gene and SPH_RS06280 and SPH_RS03285 and SPH_RS03285
   MetaNetX MNXR55898

112. D sorbitol transport via PEPPyr PTS
   Phosphoenolpyruvate [cytosol] + D-glucitol [extracellular space] → Pyruvate [cytosol] + D-Sorbitol 6-phosphate [cytosol]
   Genes: SPH_RS06280 and unknown genes
   MetaNetX MNXR4785

113. sulfate transport in via proton symport
   H+ [extracellular space] + sulfate [extracellular space] ⇌ H+ [cytosol] + sulfate [cytosol]
   MetaNetX MNXR4870

114. spermidine transport via ABC system, EC 3.6.3.31
   ATP [cytosol] + H2O [cytosol] + Spermidine [extracellular space] → ADP [cytosol] + H+ [cytosol] + phosphate [cytosol] + Spermidine [cytosol]
   Genes: unknown gene and SPH_RS07345 and SPH_RS07335 and SPH_RS07350 and SPH_RS07340 and unknown genes
   MetaNetX MNXR29075

115. stachyose transport via ABC system (import)
   ATP [cytosol] + H2O [cytosol] + Stachyose [extracellular space] → ADP [cytosol] + H+ [cytosol] + phosphate [cytosol] + Stachyose [cytosol]

116. succinate transport via proton symport
   H+ [extracellular space] + Succinate [extracellular space] ⇌ H+ [cytosol] + Succinate [cytosol]
   MetaNetX MNXR4949

117. sucrose transport via PEP:Pyr PTS, EC 2.7.1.69
   Phosphoenolpyruvate [cytosol] + Sucrose [extracellular space] → Pyruvate [cytosol] + Sucrose 6-phosphate [cytosol]
   Genes: SPH_RS08920 and SPH_RS08920 and SPH_RS06280 and unknown gene
   MetaNetX MNXR4963

118. thiamine transport via ABC system
   ATP [cytosol] + H2O [cytosol] + Thiamin [extracellular space] → ADP [cytosol] + H+ [cytosol] + phosphate [cytosol] + Thiamin [cytosol]
   Genes: 487214.5.2369_25.peg or 487214.5.2370_43.peg or 487214.5.2371_44.peg
   MetaNetX MNXR5051

119. L-threonine reversible transport via proton symport
   H+ [extracellular space] + L-threonine [extracellular space] ⇌ H+ [cytosol] + L-threonine [cytosol]
   MetaNetX MNXR5067

120. Trimethylamine N-oxide transport via proton symport, reversible
   H+ [extracellular space] + Trimethylamine N-oxide [extracellular space] ⇌ H+ [cytosol] + Trimethylamine N-oxide [cytosol]

121. Trimethylamine transport via proton symport, reversible
   H+ [extracellular space] + trimethylamine [extracellular space] ⇌ H+ [cytosol] + trimethylamine [cytosol]

122. trehalose transport via PEP:Pyr PTS, EC 2.7.1.69
   Phosphoenolpyruvate [cytosol] + Trehalose [extracellular space] → Pyruvate [cytosol] + alpha,alpha-Trehalose 6-phosphate [cytosol]
   Genes: SPH_RS09770 and SPH_RS09770 and SPH_RS06280 and unknown gene
   MetaNetX MNXR5126

123. uracil transport in via proton symport
   H+ [extracellular space] + uracil [extracellular space] → H+ [cytosol] + uracil [cytosol]
   Genes: SPH_RS06895

124. L-valine transport via ABC system
   ATP [cytosol] + H2O [cytosol] + L-valine [extracellular space] → ADP [cytosol] + H+ [cytosol] + phosphate [cytosol] + L-valine [cytosol]
   Genes: 487214.5.858_22.peg or 487214.5.860_23.peg or 487214.5.861_26.peg or 487214.5.862_25.peg or 487214.5.863_24.peg
   MetaNetX MNXR5322

125. L-Valine Transport via Diffusion (Extracellular to Cytosol)
   L-valine [extracellular space] ⇌ L-valine [cytosol]
   Genes: 487214.5.250_29.peg
   MetaNetX MNXR105190

126. L valine transport in via proton symport
   H+ [extracellular space] + L-valine [extracellular space] → H+ [cytosol] + L-valine [cytosol]
   Genes: SPH_RS03495

127. L-Valine Transport in via Sodium Symport
   Sodium [extracellular space] + L-valine [extracellular space] → Sodium [cytosol] + L-valine [cytosol]
   Genes: 487214.5.727_27.peg
   MetaNetX MNXR105189

128. xanthine transport in via proton symport
   H+ [extracellular space] + Xanthine [extracellular space] → H+ [cytosol] + Xanthine [cytosol]
   Genes: 487214.5.1982.peg

129. D-xylose transport via ABC system
   ATP [cytosol] + H2O [cytosol] + aldehydo-D-xylose [extracellular space] → ADP [cytosol] + H+ [cytosol] + phosphate [cytosol] + aldehydo-D-xylose [cytosol]
   MetaNetX MNXR79874

130. Free Diffusion
   formaldehyde [extracellular space] ⇌ formaldehyde [cytosol]
   MetaNetX MNXR99238

131. Major Facilitator(MFS) TCDB:2.A.1.14.6
   Chloride [extracellular space] ⇌ Chloride [cytosol]
   MetaNetX MNXR1218

132. Copper transport via ABC system, EC 3.6.3.4
   ATP [cytosol] + Cu2+ [extracellular space] + H2O [cytosol] → ADP [cytosol] + Cu2+ [cytosol] + H+ [cytosol] + phosphate [cytosol]
   Genes: SPH_RS03945 or SPH_RS11215
   MetaNetX MNXR19990

133. Copper export via ATPase, EC 3.6.3, 3.6.3.4
   ATP [cytosol] + Cu2+ [cytosol] + H2O [cytosol] → ADP [cytosol] + Cu2+ [extracellular space] + H+ [cytosol] + phosphate [cytosol]
   Genes: SPH_RS11215 or SPH_RS03945
   MetaNetX MNXR19990

134. magnesium transport via ABC system, EC 3.6.3.2
   ATP [cytosol] + H2O [cytosol] + magnesium [extracellular space] → ADP [cytosol] + H+ [cytosol] + magnesium [cytosol] + phosphate [cytosol]
   MetaNetX MNXR3513

135. magnesium transport in/out via permease (no H+)
   magnesium [cytosol] ⇌ magnesium [extracellular space]
   Genes: SPH_RS09070 or SPH_RS01385
   MetaNetX MNXR3516

136. Putrescine-ABC transport, EC 3.6.3.31
   ATP [cytosol] + H2O [cytosol] + Putrescine [extracellular space] → ADP [cytosol] + H+ [cytosol] + phosphate [cytosol] + Putrescine [cytosol]
   Genes: unknown gene and SPH_RS07340 and unknown gene and SPH_RS07345 and unknown gene and SPH_RS07335 and SPH_RS07350
   MetaNetX MNXR29076

137. putrescine excretion (cytosol to extracellular)
   Putrescine [cytosol] → Putrescine [extracellular space]

Genes: SPH_RS06280, SPH_RS09795, SPH_RS09805, SPH_RS09800, SPH_RS12200, SPH_RS04620, SPH_RS02305, SPH_RS09815, SPH_RS07955, SPH_RS03285, SPH_RS09325, SPH_RS09840, SPH_RS09830, SPH_RS09315, SPH_RS03995, SPH_RS00915, SPH_RS03990, SPH_RS09320, SPH_RS09835, SPH_RS08225, 487214.5.564_30.peg, 487214.5.933_30.peg, 487214.5.892_16.peg, SPH_RS11215, SPH_RS03945, SPH_RS09635, SPH_RS02835, SPH_RS10665, SPH_RS09410, SPH_RS01780, SPH_RS09390, SPH_RS09395, SPH_RS10675, SPH_RS01770, SPH_RS10670, SPH_RS01775, SPH_RS09400, SPH_RS01385, SPH_RS09070, 487214.5.1581_20.peg, 487214.5.252_19.peg, 487214.5.718_19.peg, 487214.5.956_22.peg, 487214.5.957_23.peg, 487214.5.958_24.peg, 487214.5.959_25.peg, 487214.5.2389_27.peg, 487214.5.2390_27.peg, SPH_RS08415, SPH_RS04745, SPH_RS04145, SPH_RS09655, SPH_RS09650, SPH_RS11640, 487214.5.815_26.peg, 487214.5.816_29.peg, 487214.5.858_22.peg, 487214.5.860_23.peg, 487214.5.861_26.peg, 487214.5.862_25.peg, 487214.5.863_24.peg, SPH_RS03495, 487214.5.727_27.peg, 487214.5.250_29.peg, SPH_RS02860, SPH_RS00860, SPH_RS00865, SPH_RS02865, SPH_RS02855, SPH_RS06320, SPH_RS02845, SPH_RS06325, SPH_RS11265, SPH_RS11270, SPH_RS11260, SPH_RS11530, SPH_RS01940, SPH_RS11535, SPH_RS01945, SPH_RS01950, SPH_RS01280, SPH_RS01265, 487214.5.1454_23.peg, 487214.5.1455_23.peg, 487214.5.253_25.peg, 487214.5.255_23.peg, 487214.5.256_24.peg, 487214.5.596_26.peg, 487214.5.598_27.peg, 487214.5.599_28.peg, 487214.5.789_23.peg, SPH_RS02455, SPH_RS02465, SPH_RS08560, SPH_RS08550, SPH_RS08555, 487214.5.1354.peg, 487214.5.1994_8.peg, SPH_RS07405, SPH_RS11125, SPH_RS11130, SPH_RS07400, SPH_RS11140, SPH_RS07390, SPH_RS07385, SPH_RS07395, SPH_RS11135, SPH_RS02935, SPH_RS07340, SPH_RS07345, SPH_RS07335, SPH_RS07350, 487214.5.1713_18.peg, SPH_RS02900, 487214.5.601.peg, SPH_RS08920, 487214.5.2369_25.peg, 487214.5.2370_43.peg, 487214.5.2371_44.peg, SPH_RS09770, SPH_RS06895, 487214.5.1982.peg, SPH_RS11575, SPH_RS11580, 487214.5.2318.peg